pinoresinol degradation in an organism or community that the file does not name
Subsystem of MGYG000309618.gff (ParkinsonLab/ChickenGIT_modeling), a genome-scale metabolic model of an organism or community that the file does not name. It holds 5 reactions and 2 genes.

reaction | equation | compartment | EC | gene rule | PMID
3-oxoadipate:NAD+ oxidoreductase | H+ + NADH + Maleylacetate -> NAD + 3-Oxoadipate | cytosol | 1.3.1.32 | MGYG000309618_13_11681_13138 | -
3-oxoadipate:NADP+ oxidoreductase | H+ + NADPH + Maleylacetate -> NADP + 3-Oxoadipate | cytosol | 1.3.1.32 | MGYG000309618_13_11681_13138 | -
vanillin:NAD oxidoreductase | H2O + NAD + Vanillin -> 2 H+ + NADH + Vanillate | cytosol | 1.2.1.67 | MGYG000309618_13_11672_13105 | -
Vanillin: NAD oxidoreductase (34dhbald) | H2O + NAD + Protocatechualdehyde <-> H+ + NADH + Protocatechuate | cytosol | 1.2.1.67 | MGYG000309618_13_11672_13105 | -
maleylacetate reductase | H+ + NADH + 5-Methylmaleylacetate -> NAD + 2-Methyl-3-oxoadipate | cytosol | 1.3.1.32 | MGYG000309618_13_11681_13138 | -